Path2Models BMID000000141090: Glycine, serine and threonine metabolism
Organism: Blattabacterium sp. subsp. Blattella germanica (strain Bge)
18 reactions and 16 genes.
The model assigns no subsystems; reactions are grouped by the KEGG pathway of their KEGG reaction, so a group may be only a fragment of its pathway. Arrows are two-way because the pipeline did not curate directions.

1. ATP:L-aspartate 4-phosphotransferase (MNXR861_i), EC 2.7.2.4
   ATP + L-aspartate(1-) ⇌ 4-phosphonato-L-aspartic acid(2-) + ADP  (intracellular)
   Genes: BLBBGE_501

2. L-Aspartate-4-semialdehyde:NADP+ oxidoreductase (phosphorylating) (MNXR832_i), EC 1.2.1.11
   H(+) + 4-phosphonato-L-aspartic acid(2-) + NADPH ⇌ L-aspartate 4-semialdehyde + NADP(+) + phosphate  (intracellular)
   Genes: BLBBGE_299

3. L-Homoserine:NAD+ oxidoreductase (MNXR3044_i), EC 1.1.1.3
   H(+) + NADH(2-) + L-aspartate 4-semialdehyde ⇌ L-homoserine zwitterion + NAD(+)  (intracellular)
   Genes: BLBBGE_501

4. ATP:L-homoserine O-phosphotransferase (MNXR3047_i), EC 2.7.1.39
   H(+) + O-phosphonato-L-homoserine(2-) + ADP ⇌ ATP + L-homoserine zwitterion  (intracellular)
   Genes: BLBBGE_500

5. L-homoserine:NADP+ oxidoreductase (MNXR3045_i), EC 1.1.1.3
   H(+) + L-aspartate 4-semialdehyde + NADPH ⇌ L-homoserine zwitterion + NADP(+)  (intracellular)
   Genes: BLBBGE_501

6. 3-Phospho-D-glycerate:NAD+ 2-oxidoreductase (MNXR4184_i), EC 1.1.1.95
   H(+) + NADH(2-) + 3-phospho-hydroxypyruvate ⇌ 3-phospho-D-glycerate + NAD(+)  (intracellular)
   Genes: BLBBGE_283

7. 2-Phospho-D-glycerate 2,3-phosphomutase (MNXR4195_i), EC 5.4.2.1, 5.4.2.4
   3-phospho-D-glycerate ⇌ 2-phospho-D-glycerate  (intracellular)
   Genes: BLBBGE_231

8. dihydrolipoylprotein:NAD+ oxidoreductase (MNXR2572_i), EC 1.8.1.4
   H(+) + NADH(2-) + lipoylprotein ⇌ dihydrolipoylprotein + NAD(+)  (intracellular)
   Genes: BLBBGE_147 or BLBBGE_214

9. S-aminomethyldihydrolipoylprotein:(6S)-tetrahydrofolate aminomethyltransferase (ammonia-forming) (MNXR55550_i), EC 2.1.2.10
   NH4(+) + dihydrolipoylprotein + (6R)-5,10-methylenetetrahydrofolate ⇌ (6S)-5,6,7,8-tetrahydrofolate + S(8)-aminomethyldihydrolipoylprotein  (intracellular)
   Genes: BLBBGE_188

10. glycine:lipoylprotein oxidoreductase (decarboxylating and acceptor-aminomethylating) (MNXR55549_i), EC 1.4.4.2
   CO(2) + S(8)-aminomethyldihydrolipoylprotein ⇌ glycine + lipoylprotein  (intracellular)
   Genes: BLBBGE_616

11. 5,10-Methylenetetrahydrofolate:glycine hydroxymethyltransferase (MNXR2619_i), EC 2.1.2.1
   (6R)-5,10-methylenetetrahydrofolate + H2O + glycine ⇌ L-serine + (6S)-5,6,7,8-tetrahydrofolate  (intracellular)
   Genes: BLBBGE_188

12. L-serine ammonia-lyase (MNXR4812_i), EC 4.2.1.13, 4.3.1.15, 4.3.1.17, 4.3.1.19
   NH4(+) + pyruvate ⇌ L-serine  (intracellular)
   Genes: BLBBGE_553

13. CDP-diacylglycerol:L-serine 3-phosphatidyltransferase (MNXR58187_i), EC 2.7.8.8
   H(+) + CMP + 3-sn-phosphatidyl-L-serine ⇌ a CDP-diacylglycerol + L-serine  (intracellular)
   Genes: BLBBGE_532

14. L-serine hydro-lyase [adding 1-C-(indol-3-yl)glycerol 3-phosphate; L-tryptophan and glyceraldehyde-3-phosphate-forming] (MNXR5139_i), EC 4.2.1.20
   H2O + D-glyceraldehyde 3-phosphate + L-tryptophan zwitterion ⇌ L-serine + (1S,2R)-1-C-(indol-3-yl)glycerol 3-phosphate(2-)  (intracellular)
   Genes: BLBBGE_425 or BLBBGE_426

15. 3-Phosphoserine:2-oxoglutarate aminotransferase (MNXR32268_i), EC 2.6.1.52
   2-oxoglutarate + O-phospho-L-serine ⇌ 3-phospho-hydroxypyruvate + L-glutamate  (intracellular)
   Genes: BLBBGE_428

16. L-threonine ammonia-lyase (2-oxobutanoate-forming) (MNXR5058_i), EC 4.3.1.19
   NH4(+) + 2-oxobutanoate ⇌ L-threonine zwitterion  (intracellular)
   Genes: BLBBGE_553

17. O-phospho-L-homoserine phosphate-lyase (adding water;L-threonine-forming) (MNXR5064_i), EC 4.2.3.1, 4.2.99.2
   O-phosphonato-L-homoserine(2-) + H2O ⇌ L-threonine zwitterion + phosphate  (intracellular)
   Genes: BLBBGE_499

18. Trimethylaminoacetate:L-homosysteine S-methyltransferase (MNXR949_i), EC 2.1.1.5
   homocysteine zwitterion + betaine ⇌ N,N-dimethylglycine zwitterion + L-methionine zwitterion  (intracellular)
   Genes: BLBBGE_114

Genes: BLBBGE_231, BLBBGE_283, BLBBGE_501, BLBBGE_428, BLBBGE_553, BLBBGE_499, BLBBGE_299, BLBBGE_500, BLBBGE_616, BLBBGE_188, BLBBGE_147, BLBBGE_214, BLBBGE_532, BLBBGE_425, BLBBGE_426, BLBBGE_114